A KEGG organism pathway
Organism: Paraburkholderia sp. 22B1P (Prokaryotes > Bacteria > Betaproteobacteria > Paraburkholderia)
Genes are placed on KEGG's reference pathway by orthology. The organism may not use every step.
Only part of this genome's gene assignments is listed here. (part 3 of 10)

## Reaction sequence 19
8. 7-Cyano-7-carbaguanine <=> 7-Aminomethyl-7-carbaguanine. 7-Aminomethyl-7-carbaguanine + 2 NADP+ <=> 7-Cyano-7-carbaguanine + 2 NADPH + 2 H+ (R07605, EC 1.7.1.13). Catalysed by 7-cyano-7-deazaguanine reductase: queF (PBP221_03840).

## Reaction sequence 20
1. Phosphoenolpyruvate + D-Erythrose 4-phosphate <=> 2-Dehydro-3-deoxy-D-arabino-heptonate 7-phosphate. Phosphoenolpyruvate + D-Erythrose 4-phosphate + H2O <=> 2-Dehydro-3-deoxy-D-arabino-heptonate 7-phosphate + Orthophosphate (R01826, EC 2.5.1.54). Catalysed by 3-deoxy-7-phosphoheptulonate synthase: aroG (PBP221_26890), PBP221_33500.
2. 2-Dehydro-3-deoxy-D-arabino-heptonate 7-phosphate <=> 3-Dehydroquinate. 2-Dehydro-3-deoxy-D-arabino-heptonate 7-phosphate <=> 3-Dehydroquinate + Orthophosphate (R03083, EC 4.2.3.4). Catalysed by 3-dehydroquinate synthase: aroB (PBP221_29840).
3. 3-Dehydroquinate <=> 3-Dehydroshikimate. 3-Dehydroquinate <=> 3-Dehydroshikimate + H2O (R03084, EC 4.2.1.10). Catalysed by 3-dehydroquinate dehydratase II: aroQ (PBP221_28090), aroQ (PBP221_68420), PBP221_79690, PBP221_82990.
4. 3-Dehydroshikimate <=> Shikimate. Shikimate + NADP+ <=> 3-Dehydroshikimate + NADPH + H+ (R02413, EC 1.1.1.25). Catalysed by shikimate dehydrogenase: aroE (PBP221_28030), aroE (PBP221_83010).
5. Shikimate <=> Shikimate 3-phosphate. ATP + Shikimate <=> ADP + Shikimate 3-phosphate (R02412, EC 2.7.1.71). Catalysed by shikimate kinase: PBP221_29850.
6. Shikimate 3-phosphate <=> 5-O-(1-Carboxyvinyl)-3-phosphoshikimate. Phosphoenolpyruvate + Shikimate 3-phosphate <=> Orthophosphate + 5-O-(1-Carboxyvinyl)-3-phosphoshikimate (R03460, EC 2.5.1.19). Catalysed by 3-phosphoshikimate 1-carboxyvinyltransferase: aroA (PBP221_08030).
7. 5-O-(1-Carboxyvinyl)-3-phosphoshikimate <=> Chorismate. 5-O-(1-Carboxyvinyl)-3-phosphoshikimate <=> Chorismate + Orthophosphate (R01714, EC 4.2.3.5). Catalysed by chorismate synthase: aroC (PBP221_10300).

## Reaction sequence 21
1. Betaine <=> N,N-Dimethylglycine. Betaine + NADH + H+ + Oxygen <=> N,N-Dimethylglycine + NAD+ + Formaldehyde + H2O (R13016, EC 1.14.13.251). Catalysed by glycine betaine monooxygenase A: PBP221_43180, PBP221_64440; glycine betaine monooxygenase B: PBP221_43190, PBP221_64450.
2. N,N-Dimethylglycine <=> Sarcosine. N,N-Dimethylglycine + 2 Oxidized ferredoxin + H2O <=> Sarcosine + Formaldehyde + 2 Reduced ferredoxin + 2 H+ (R13028, EC 1.5.7.3). Catalysed by N,N-dimethylglycine/sarcosine dehydrogenase: PBP221_43140.
3. Sarcosine <=> Glycine. Sarcosine + H2O + Oxygen <=> Glycine + Formaldehyde + Hydrogen peroxide (R00610, EC 1.5.3.1). Catalysed by sarcosine oxidase, subunit alpha: PBP221_42800; sarcosine oxidase, subunit beta: PBP221_42780; sarcosine oxidase, subunit delta: PBP221_42790; sarcosine oxidase, subunit gamma: PBP221_42810. Alternatively: Sarcosine + Tetrahydrofolate + Oxygen <=> Glycine + 5,10-Methylenetetrahydrofolate + Hydrogen peroxide (R12967, EC 1.5.3.24). Catalysed by sarcosine oxidase, subunit alpha: PBP221_42800; sarcosine oxidase, subunit beta: PBP221_42780; sarcosine oxidase, subunit delta: PBP221_42790; sarcosine oxidase, subunit gamma: PBP221_42810. Alternatively: Sarcosine + 2 Oxidized ferredoxin + H2O <=> Glycine + Formaldehyde + 2 Reduced ferredoxin + 2 H+ (R13029, EC 1.5.7.3). Catalysed by N,N-dimethylglycine/sarcosine dehydrogenase: PBP221_43140.
4. Glycine <=> L-Serine. 5,10-Methylenetetrahydrofolate + Glycine + H2O <=> Tetrahydrofolate + L-Serine (R00945, EC 2.1.2.1). Catalysed by glycine hydroxymethyltransferase: glyA (PBP221_26210), glyA (PBP221_41020), PBP221_43110, glyA (PBP221_64330).
5. L-Serine <=> Pyruvate. L-Serine <=> Pyruvate + Ammonia (R00220, EC 4.3.1.17, 4.3.1.19). Catalysed by L-serine dehydratase: PBP221_32160, PBP221_42770; threonine dehydratase: ilvA (PBP221_03860), PBP221_17670, eutB (PBP221_53230), PBP221_67390, PBP221_79540; L-serine/L-threonine ammonia-lyase: PBP221_45540.

## Reaction sequence 22
1. D-Fructose 6-phosphate <=> D-Glucosamine 6-phosphate. L-Glutamine + D-Fructose 6-phosphate <=> L-Glutamate + D-Glucosamine 6-phosphate (R00768, EC 2.6.1.16). Catalysed by glutamine---fructose-6-phosphate transaminase (isomerizing): PBP221_03080, glmS (PBP221_15510), glmS (PBP221_30880).
2. D-Glucosamine 6-phosphate <=> alpha-D-Glucosamine 1-phosphate. alpha-D-Glucosamine 1-phosphate <=> D-Glucosamine 6-phosphate (R02060, EC 5.4.2.10). Catalysed by phosphoglucosamine mutase: glmM (PBP221_09470).
3. alpha-D-Glucosamine 1-phosphate <=> N-Acetyl-alpha-D-glucosamine 1-phosphate. Acetyl-CoA + alpha-D-Glucosamine 1-phosphate <=> CoA + N-Acetyl-alpha-D-glucosamine 1-phosphate (R05332, EC 2.3.1.157). Catalysed by bifunctional UDP-N-acetylglucosamine pyrophosphorylase / glucosamine-1-phosphate N-acetyltransferase: glmU (PBP221_30890).
4. N-Acetyl-alpha-D-glucosamine 1-phosphate <=> UDP-N-acetyl-alpha-D-glucosamine. UTP + N-Acetyl-alpha-D-glucosamine 1-phosphate <=> Diphosphate + UDP-N-acetyl-alpha-D-glucosamine (R00416, EC 2.7.7.23). Catalysed by bifunctional UDP-N-acetylglucosamine pyrophosphorylase / glucosamine-1-phosphate N-acetyltransferase: glmU.
5. UDP-N-acetyl-alpha-D-glucosamine <=> UDP-N-acetyl-3-(1-carboxyvinyl)-D-glucosamine. Phosphoenolpyruvate + UDP-N-acetyl-alpha-D-glucosamine <=> UDP-N-acetyl-3-(1-carboxyvinyl)-D-glucosamine + Orthophosphate (R00660, EC 2.5.1.7). Catalysed by UDP-N-acetylglucosamine 1-carboxyvinyltransferase: murA (PBP221_29480).
6. UDP-N-acetyl-3-(1-carboxyvinyl)-D-glucosamine <=> UDP-N-acetylmuramate. UDP-N-acetylmuramate + NAD+ <=> UDP-N-acetyl-3-(1-carboxyvinyl)-D-glucosamine + NADH + H+ (R03191, EC 1.3.1.98). Catalysed by UDP-N-acetylmuramate dehydrogenase: murB (PBP221_05530). Alternatively: UDP-N-acetylmuramate + NADP+ <=> UDP-N-acetyl-3-(1-carboxyvinyl)-D-glucosamine + NADPH + H+ (R03192, EC 1.3.1.98). Catalysed by UDP-N-acetylmuramate dehydrogenase: murB.

## Reaction sequence 23
1. Chorismate <=> Anthranilate. Chorismate + Ammonia <=> Anthranilate + Pyruvate + H2O (R00985, EC 4.1.3.27). Catalysed by anthranilate synthase component I: trpE (PBP221_28820); anthranilate synthase component II: PBP221_28830. Alternatively: Chorismate + L-Glutamine <=> Anthranilate + Pyruvate + L-Glutamate (R00986, EC 4.1.3.27). Catalysed by anthranilate synthase component I: trpE; anthranilate synthase component II: PBP221_28830.
2. Anthranilate <=> N-(5-Phospho-D-ribosyl)anthranilate. N-(5-Phospho-D-ribosyl)anthranilate + Diphosphate <=> Anthranilate + 5-Phospho-alpha-D-ribose 1-diphosphate (R01073, EC 2.4.2.18). Catalysed by anthranilate phosphoribosyltransferase: trpD (PBP221_28840).
3. N-(5-Phospho-D-ribosyl)anthranilate <=> 1-(2-Carboxyphenylamino)-1-deoxy-D-ribulose 5-phosphate (R03509, EC 5.3.1.24). Catalysed by phosphoribosylanthranilate isomerase: PBP221_35920.
4. 1-(2-Carboxyphenylamino)-1-deoxy-D-ribulose 5-phosphate <=> Indoleglycerol phosphate. 1-(2-Carboxyphenylamino)-1-deoxy-D-ribulose 5-phosphate <=> Indoleglycerol phosphate + CO2 + H2O (R03508, EC 4.1.1.48). Catalysed by indole-3-glycerol phosphate synthase: trpC (PBP221_28850).
5. Indoleglycerol phosphate <=> L-Tryptophan. L-Serine + Indoleglycerol phosphate <=> L-Tryptophan + D-Glyceraldehyde 3-phosphate + H2O (R02722, EC 4.2.1.20). Catalysed by tryptophan synthase alpha chain: trpA (PBP221_35950); tryptophan synthase beta chain: trpB (PBP221_35930).

## Reaction sequence 24
1. L-Glutamate <=> N-Acetyl-L-glutamate. Acetyl-CoA + L-Glutamate <=> CoA + N-Acetyl-L-glutamate (R00259, EC 2.3.1.1). Catalysed by glutamate N-acetyltransferase / amino-acid N-acetyltransferase: argJ (PBP221_28450); amino-acid N-acetyltransferase: argA (PBP221_11120).
2. N-Acetyl-L-glutamate <=> N-Acetyl-L-glutamate 5-phosphate. ATP + N-Acetyl-L-glutamate <=> ADP + N-Acetyl-L-glutamate 5-phosphate (R02649, EC 2.7.2.8). Catalysed by acetylglutamate kinase: argB (PBP221_00580).
3. N-Acetyl-L-glutamate 5-phosphate <=> N-Acetyl-L-glutamate 5-semialdehyde. N-Acetyl-L-glutamate 5-semialdehyde + Orthophosphate + NADP+ <=> N-Acetyl-L-glutamate 5-phosphate + NADPH + H+ (R03443, EC 1.2.1.38). Catalysed by N-acetyl-gamma-glutamyl-phosphate reductase: argC (PBP221_30640), argC (PBP221_66990).
4. N-Acetyl-L-glutamate 5-semialdehyde <=> N-Acetylornithine. N-Acetylornithine + 2-Oxoglutarate <=> N-Acetyl-L-glutamate 5-semialdehyde + L-Glutamate (R02283, EC 2.6.1.11). Catalysed by acetylornithine/N-succinyldiaminopimelate aminotransferase: PBP221_06400.
5. N-Acetylornithine <=> L-Ornithine. N-Acetylornithine + H2O <=> Acetate + L-Ornithine (R00669, EC 3.5.1.16). Catalysed by acetylornithine deacetylase: argE (PBP221_17660), argE (PBP221_65440). Alternatively: N-Acetylornithine + L-Glutamate <=> L-Ornithine + N-Acetyl-L-glutamate (R02282, EC 2.3.1.35). Catalysed by glutamate N-acetyltransferase / amino-acid N-acetyltransferase: argJ.

## Reaction sequence 25
1. Uracil <=> 5,6-Dihydrouracil. 5,6-Dihydrouracil + NAD+ <=> Uracil + NADH + H+ (R00977, EC 1.3.1.1). Catalysed by dihydropyrimidine dehydrogenase (NAD+) subunit PreT: PBP221_10640; dihydropyrimidine dehydrogenase (NAD+) subunit PreA: preA (PBP221_10650).
2. 5,6-Dihydrouracil <=> 3-Ureidopropionate. 5,6-Dihydrouracil + H2O <=> 3-Ureidopropionate (R02269, EC 3.5.2.2). Catalysed by dihydropyrimidinase: hydA (PBP221_10670), hydA (PBP221_59100), hydA (PBP221_79440).
3. 3-Ureidopropionate <=> beta-Alanine. 3-Ureidopropionate + H2O <=> beta-Alanine + CO2 + Ammonia (R00905, EC 3.5.1.6). Catalysed by beta-ureidopropionase / N-carbamoyl-L-amino-acid hydrolase: PBP221_10630, PBP221_55280, PBP221_65570, PBP221_69950.
4. New starting compound: Thymine <=> (R)-5,6-Dihydrothymine. (R)-5,6-Dihydrothymine + NAD+ <=> Thymine + NADH + H+ (R11026, EC 1.3.1.1). Catalysed by dihydropyrimidine dehydrogenase (NAD+) subunit PreT: PBP221_10640; dihydropyrimidine dehydrogenase (NAD+) subunit PreA: preA.
5. (R)-5,6-Dihydrothymine <=> (R)-3-Ureidoisobutyrate. (R)-5,6-Dihydrothymine + H2O <=> (R)-3-Ureidoisobutyrate (R03055, EC 3.5.2.2). Catalysed by dihydropyrimidinase: hydA.
6. (R)-3-Ureidoisobutyrate <=> (R)-3-Amino-2-methylpropanoate. (R)-3-Ureidoisobutyrate + H2O <=> (R)-3-Amino-2-methylpropanoate + CO2 + Ammonia (R04666, EC 3.5.1.6). Catalysed by beta-ureidopropionase / N-carbamoyl-L-amino-acid hydrolase: PBP221_10630, PBP221_55280, PBP221_65570, PBP221_69950.

## Reaction sequence 26
1. Acetyl-CoA + Oxaloacetate <=> Citrate. Reaction R00351 (PBP221_05950, gltA, PBP221_69770, PBP221_78930, PBP221_79210, PBP221_80340, prpC), as in step 1 of reaction sequence 3.
2. Citrate <=> cis-Aconitate. Reaction R01325 (acnB, acnA), as in step 2 of reaction sequence 3.
3. cis-Aconitate <=> Isocitrate. Reaction R01900 (acnB, acnA), as in step 2 of reaction sequence 3.
4. Isocitrate <=> Glyoxylate. Isocitrate <=> Succinate + Glyoxylate (R00479, EC 4.1.3.1). Catalysed by isocitrate/methylisocitrate lyase: aceA, PBP221_74370.
5. Acetyl-CoA + Glyoxylate <=> (S)-Malate. (S)-Malate + CoA <=> Acetyl-CoA + H2O + Glyoxylate (R00472, EC 2.3.3.9). Catalysed by malate synthase: aceB (PBP221_12320), PBP221_75270.
6. (S)-Malate <=> Oxaloacetate. Reaction R00342 (PBP221_35770), as in step 10 of reaction sequence 3.

## Reaction sequence 27
1. L-Aspartate <=> 4-Phospho-L-aspartate. Reaction R00480 (PBP221_12180), as in step 1 of reaction sequence 10.
2. 4-Phospho-L-aspartate <=> L-Aspartate 4-semialdehyde. Reaction R02291 (asd), as in step 2 of reaction sequence 10.
3. L-Aspartate 4-semialdehyde <=> L-Homoserine. L-Homoserine + NAD+ <=> L-Aspartate 4-semialdehyde + NADH + H+ (R01773, EC 1.1.1.3). Catalysed by homoserine dehydrogenase: PBP221_18330. Alternatively: L-Homoserine + NADP+ <=> L-Aspartate 4-semialdehyde + NADPH + H+ (R01775, EC 1.1.1.3). Catalysed by homoserine dehydrogenase: PBP221_18330.
4. L-Homoserine <=> O-Phospho-L-homoserine. ATP + L-Homoserine <=> ADP + O-Phospho-L-homoserine (R01771, EC 2.7.1.39). Catalysed by homoserine kinase type II: PBP221_36340.
5. O-Phospho-L-homoserine <=> L-Threonine. O-Phospho-L-homoserine + H2O <=> L-Threonine + Orthophosphate (R01466, EC 4.2.3.1). Catalysed by threonine synthase: thrC (PBP221_18320).

## Reaction sequence 28
1. Xanthine <=> Urate. Xanthine + NAD+ + H2O <=> Urate + NADH + H+ (R02103, EC 1.17.1.4). Catalysed by xanthine dehydrogenase YagR molybdenum-binding subunit: PBP221_40370, PBP221_49720, PBP221_57630, PBP221_86350, PBP221_86440; xanthine dehydrogenase YagS FAD-binding subunit: PBP221_40380, PBP221_49730, PBP221_57640, PBP221_86360, PBP221_86450; xanthine dehydrogenase small subunit: xdhA (PBP221_07720), xdhA (PBP221_25920); xanthine dehydrogenase large subunit: xdhB (PBP221_07710), xdhB (PBP221_25910).
2. Urate <=> 5-Hydroxyisourate. Urate + NADH + H+ + Oxygen <=> 5-Hydroxyisourate + NAD+ + H2O (R09514, EC 1.14.13.113). Catalysed by FAD-dependent urate hydroxylase: PBP221_49510.
3. 5-Hydroxyisourate <=> 5-Hydroxy-2-oxo-4-ureido-2,5-dihydro-1H-imidazole-5-carboxylate. 5-Hydroxyisourate + H2O <=> 5-Hydroxy-2-oxo-4-ureido-2,5-dihydro-1H-imidazole-5-carboxylate (R06601, EC 3.5.2.17). Catalysed by 5-hydroxyisourate hydrolase: uraH (PBP221_14280).
4. 5-Hydroxy-2-oxo-4-ureido-2,5-dihydro-1H-imidazole-5-carboxylate <=> (S)-Allantoin. 5-Hydroxy-2-oxo-4-ureido-2,5-dihydro-1H-imidazole-5-carboxylate <=> (S)-Allantoin + CO2 (R06604, EC 4.1.1.97). Catalysed by 2-oxo-4-hydroxy-4-carboxy-5-ureidoimidazoline decarboxylase: uraD (PBP221_14230).
5. (S)-Allantoin <=> Allantoate. (S)-Allantoin + H2O <=> Allantoate (R02425, EC 3.5.2.5). Catalysed by allantoinase: puuE (PBP221_14220).
6. Allantoate <=> Urea. Allantoate + H2O <=> (S)-Ureidoglycolate + Urea (R02422, EC 3.5.3.4). Catalysed by allantoicase: alc (PBP221_14240), alc (PBP221_27770).

## Reaction sequence 29
1. Nicotinate <=> 6-Hydroxynicotinate. Nicotinate + H2O + 2 Ferricytochrome <=> 6-Hydroxynicotinate + 2 Ferrocytochrome + 2 H+ (R09473, EC 1.17.2.1). Catalysed by nicotinate dehydrogenase subunit A: PBP221_62690; nicotinate dehydrogenase subunit B: PBP221_62630, PBP221_62700.
2. 6-Hydroxynicotinate <=> 2,5-Dihydroxypyridine. 6-Hydroxynicotinate + NADH + Oxygen + H+ <=> 2,5-Dihydroxypyridine + NAD+ + CO2 + H2O (R08764, EC 1.14.13.114). Catalysed by 6-hydroxynicotinate 3-monooxygenase: PBP221_62680.
3. 2,5-Dihydroxypyridine <=> N-Formylmaleamic acid. 2,5-Dihydroxypyridine + Oxygen <=> N-Formylmaleamic acid (R09125, EC 1.13.11.9). Catalysed by 2,5-dihydroxypyridine 5,6-dioxygenase: PBP221_62650.
4. N-Formylmaleamic acid <=> Maleamate. N-Formylmaleamic acid + H2O <=> Maleamate + Formate (R09126, EC 3.5.1.106). Catalysed by N-formylmaleamate deformylase: PBP221_62660.
5. Maleamate <=> Maleic acid. Maleic acid + Ammonia <=> Maleamate + H2O (R03540, EC 3.5.1.107). Catalysed by maleamate amidohydrolase: PBP221_62640.
6. Maleic acid <=> Fumarate (R01087, EC 5.2.1.1). Catalysed by maleate isomerase: PBP221_62670, PBP221_79450.

## Reaction sequence 30
1. D-Glucose 1-phosphate <=> ADP-glucose. ATP + D-Glucose 1-phosphate <=> Diphosphate + ADP-glucose (R00948, EC 2.7.7.27). Catalysed by glucose-1-phosphate adenylyltransferase: glgC (PBP221_20870).
2. ADP-glucose <=> Amylose. ADP-glucose + Amylose <=> ADP + Amylose (R02421, EC 2.4.1.21). Catalysed by starch synthase: glgA (PBP221_20880), glgA (PBP221_46850).
3. Amylose <=> Starch (R02110, EC 2.4.1.18). Catalysed by 1,4-alpha-glucan branching enzyme: glgB (PBP221_36100).
4. Starch <=> Maltodextrin. Starch + n H2O <=> (n+1) Maltodextrin (R11261, EC 3.2.1.68). Catalysed by isoamylase: glgX (PBP221_36090), glgX (PBP221_46860).
5. Maltodextrin <=> 1-alpha-D-[(1->4)-alpha-D-Glucosyl](n-1)-alpha-D-glucopyranoside (R01824, EC 5.4.99.15). Catalysed by (1->4)-alpha-D-glucan 1-alpha-D-glucosylmutase: treY (PBP221_36060).
6. 1-alpha-D-[(1->4)-alpha-D-Glucosyl](n-1)-alpha-D-glucopyranoside <=> alpha,alpha-Trehalose. 1-alpha-D-[(1->4)-alpha-D-Glucosyl](n-1)-alpha-D-glucopyranoside + H2O <=> alpha,alpha-Trehalose + Maltodextrin (R11256, EC 3.2.1.141). Catalysed by maltooligosyltrehalose trehalohydrolase: treZ (PBP221_36080).

## Reaction sequence 31
1. UDP <=> dUDP. Reaction R02018 (PBP221_28210, PBP221_43090, PBP221_28200), as in step 7 of reaction sequence 15.
2. dUDP <=> dUTP. Reaction R02331 (ndk), as in step 8 of reaction sequence 15.
3. dUTP <=> dUMP. dUTP + H2O <=> dUMP + Diphosphate (R02100, EC 3.6.1.23). Catalysed by dUTP diphosphatase: dut (PBP221_06160).
4. dUMP <=> dTMP. dUMP + 5,10-Methylenetetrahydrofolate <=> Dihydrofolate + dTMP (R02101, EC 2.1.1.45). Catalysed by thymidylate synthase: PBP221_08520.
5. dTMP <=> dTDP. ATP + dTMP <=> ADP + dTDP (R02094, EC 2.7.4.9). Catalysed by dTMP kinase: tmk (PBP221_16560).
6. dTDP <=> dTTP. ATP + dTDP <=> ADP + dTTP (R02093, EC 2.7.4.6). Catalysed by nucleoside-diphosphate kinase: ndk.

## Reaction sequence 32 (genes listed for only part of it)
1. AMP <=> IMP. Reaction R00181.
2. IMP <=> Inosine. IMP + H2O <=> Inosine + Orthophosphate (R01126, EC 3.1.3.5). Catalysed by 5'-nucleotidase: PBP221_03850; 5'/3'-nucleotidase: surE (PBP221_18040), surE (PBP221_74470).
3. From the substrate of step 1: AMP <=> Adenosine. AMP + H2O <=> Adenosine + Orthophosphate (R00183, EC 3.1.3.5). Catalysed by 5'-nucleotidase: PBP221_03850; 5'/3'-nucleotidase: surE.
4. Adenosine <=> Inosine. Adenosine + H2O <=> Inosine + Ammonia (R01560, EC 3.5.4.4). Catalysed by purine-nucleoside/S-methyl-5'-thioadenosine phosphorylase / adenosine deaminase: pgeF (PBP221_17950).
5. Inosine <=> Hypoxanthine. Inosine + Orthophosphate <=> Hypoxanthine + alpha-D-Ribose 1-phosphate (R01863, EC 2.4.2.1). Catalysed by purine-nucleoside/S-methyl-5'-thioadenosine phosphorylase / adenosine deaminase: pgeF; purine/pyrimidine-nucleoside phosphorylase: PBP221_71390.
6. Hypoxanthine <=> Xanthine. Hypoxanthine + NAD+ + H2O <=> Xanthine + NADH + H+ (R01768, EC 1.17.1.4). Catalysed by xanthine dehydrogenase YagR molybdenum-binding subunit: PBP221_40370, PBP221_49720, PBP221_57630, PBP221_86350, PBP221_86440; xanthine dehydrogenase YagS FAD-binding subunit: PBP221_40380, PBP221_49730, PBP221_57640, PBP221_86360, PBP221_86450; xanthine dehydrogenase small subunit: xdhA; xanthine dehydrogenase large subunit: xdhB.
7. Xanthine <=> Urate. Reaction R02103 (PBP221_40370, PBP221_49720, PBP221_57630, PBP221_86350, PBP221_86440, PBP221_40380, PBP221_49730, PBP221_57640, PBP221_86360, PBP221_86450, xdhA, xdhB), as in step 1 of reaction sequence 28.

## Reaction sequence 33
1. IMP <=> Xanthosine 5'-phosphate. IMP + NAD+ + H2O <=> Xanthosine 5'-phosphate + NADH + H+ (R01130, EC 1.1.1.205). Catalysed by IMP dehydrogenase: guaB (PBP221_12910).
2. Xanthosine 5'-phosphate <=> GMP. ATP + Xanthosine 5'-phosphate + Ammonia <=> AMP + Diphosphate + GMP (R01230, EC 6.3.5.2). Catalysed by GMP synthase (glutamine-hydrolysing): guaA (PBP221_12940), PBP221_32640. Alternatively: ATP + Xanthosine 5'-phosphate + L-Glutamine + H2O <=> AMP + Diphosphate + GMP + L-Glutamate (R01231, EC 6.3.5.2). Catalysed by GMP synthase (glutamine-hydrolysing): guaA, PBP221_32640.
3. GMP <=> GDP. ATP + GMP <=> ADP + GDP (R00332, EC 2.7.4.8). Catalysed by guanylate kinase: gmk (PBP221_07200).
4. GDP <=> GTP. ATP + GDP <=> ADP + GTP (R00330, EC 2.7.4.6). Catalysed by nucleoside-diphosphate kinase: ndk.

## Reaction sequence 34
1. UMP <=> UDP. ATP + UMP <=> ADP + UDP (R00158, EC 2.7.4.22). Catalysed by uridylate kinase: pyrH (PBP221_12690).
2. UDP <=> UTP. ATP + UDP <=> ADP + UTP (R00156, EC 2.7.4.6). Catalysed by nucleoside-diphosphate kinase: ndk.
3. UTP <=> CTP. ATP + UTP + Ammonia <=> ADP + Orthophosphate + CTP (R00571, EC 6.3.4.2). Catalysed by CTP synthase: PBP221_11610. Alternatively: ATP + UTP + L-Glutamine + H2O <=> ADP + Orthophosphate + CTP + L-Glutamate (R00573, EC 6.3.4.2). Catalysed by CTP synthase: PBP221_11610.
4. CTP <=> CDP. ATP + CDP <=> ADP + CTP (R00570, EC 2.7.4.6). Catalysed by nucleoside-diphosphate kinase: ndk.

## Reaction sequence 35
1. Sedoheptulose 7-phosphate <=> D-glycero-beta-D-manno-Heptose 7-phosphate (R05645, EC 5.3.1.28). Catalysed by D-sedoheptulose 7-phosphate isomerase: PBP221_01270.
2. D-glycero-beta-D-manno-Heptose 7-phosphate <=> D-glycero-beta-D-manno-Heptose 1,7-bisphosphate. ATP + D-glycero-beta-D-manno-Heptose 7-phosphate <=> ADP + D-glycero-beta-D-manno-Heptose 1,7-bisphosphate (R05646, EC 2.7.1.167). Catalysed by D-glycero-beta-D-manno-heptose-7-phosphate kinase: rfaE1 (PBP221_08110).
3. D-glycero-beta-D-manno-Heptose 1,7-bisphosphate <=> D-glycero-beta-D-manno-Heptose 1-phosphate. D-glycero-beta-D-manno-Heptose 1,7-bisphosphate + H2O <=> D-glycero-beta-D-manno-Heptose 1-phosphate + Orthophosphate (R05647, EC 3.1.3.82). Catalysed by D-glycero-D-manno-heptose 1,7-bisphosphate phosphatase: gmhB (PBP221_04210).
4. D-glycero-beta-D-manno-Heptose 1-phosphate <=> ADP-D-glycero-beta-D-manno-heptose. ATP + D-glycero-beta-D-manno-Heptose 1-phosphate <=> Diphosphate + ADP-D-glycero-beta-D-manno-heptose (R05644, EC 2.7.7.70). Catalysed by D-glycero-beta-D-manno-heptose 1-phosphate adenylyltransferase: rfaE2 (PBP221_02360).
5. ADP-D-glycero-beta-D-manno-heptose <=> ADP-L-glycero-beta-D-manno-heptose (R05176, EC 5.1.3.20). Catalysed by ADP-L-glycero-D-manno-heptose 6-epimerase: rfaD (PBP221_08120).

## Reaction sequence 36
1. L-Tyrosine <=> 3-(4-Hydroxyphenyl)pyruvate. L-Tyrosine + 2-Oxoglutarate <=> 3-(4-Hydroxyphenyl)pyruvate + L-Glutamate (R00734, EC 2.6.1.57, 2.6.1.9). Catalysed by histidinol-phosphate aminotransferase: hisC; aromatic-amino-acid transaminase: PBP221_13010, PBP221_21890, PBP221_45580.
2. 3-(4-Hydroxyphenyl)pyruvate <=> Homogentisate. 3-(4-Hydroxyphenyl)pyruvate + Oxygen <=> Homogentisate + CO2 (R02521, EC 1.13.11.27). Catalysed by 4-hydroxyphenylpyruvate dioxygenase: hppD (PBP221_30550), PBP221_53470.
3. Homogentisate <=> 4-Maleylacetoacetate. Homogentisate + Oxygen <=> 4-Maleylacetoacetate (R02519, EC 1.13.11.5). Catalysed by homogentisate 1,2-dioxygenase: hmgA (PBP221_26060).
4. 4-Maleylacetoacetate <=> 4-Fumarylacetoacetate (R03181, EC 5.2.1.2). Catalysed by maleylacetoacetate isomerase: maiA (PBP221_03210).
5. 4-Fumarylacetoacetate <=> Acetoacetate + Fumarate. Acetoacetate + Fumarate <=> 4-Fumarylacetoacetate + H2O (R01364, EC 3.7.1.2). Catalysed by fumarylacetoacetase: fahA (PBP221_26050), fahA (PBP221_57370), fahA (PBP221_64000), fahA (PBP221_67130); fumarylacetoacetate (FAA) hydrolase: PBP221_02310.

## Reaction sequence 37
1. L-Histidine <=> Urocanate. L-Histidine <=> Urocanate + Ammonia (R01168, EC 4.3.1.3). Catalysed by histidine ammonia-lyase: PBP221_07510, hutH (PBP221_21140), PBP221_42160.
2. Urocanate <=> 4-Imidazolone-5-propanoate. 4-Imidazolone-5-propanoate <=> Urocanate + H2O (R02914, EC 4.2.1.49). Catalysed by urocanate hydratase: PBP221_21120.
3. 4-Imidazolone-5-propanoate <=> N-Formimino-L-glutamate. 4-Imidazolone-5-propanoate + H2O <=> N-Formimino-L-glutamate (R02288, EC 3.5.2.7). Catalysed by imidazolonepropionase: hutI (PBP221_21100).
4. N-Formimino-L-glutamate <=> N-Formyl-L-glutamate. N-Formimino-L-glutamate + H2O <=> N-Formyl-L-glutamate + Ammonia (R02286, EC 3.5.3.13). Catalysed by formimidoylglutamate deiminase: PBP221_21090.
5. N-Formyl-L-glutamate <=> L-Glutamate. N-Formyl-L-glutamate + H2O <=> Formate + L-Glutamate (R00525, EC 3.5.1.68). Catalysed by N-formylglutamate deformylase: hutG (PBP221_21080), PBP221_66160, hutG (PBP221_66260).

## Reaction sequence 38
1. L-Valine <=> 3-Methyl-2-oxobutanoic acid. Reaction R01214 (PBP221_04730, PBP221_82290), as in step 5 of reaction sequence 8.
2. 3-Methyl-2-oxobutanoic acid <=> 2-Dehydropantoate. 5,10-Methylenetetrahydrofolate + 3-Methyl-2-oxobutanoic acid + H2O <=> Tetrahydrofolate + 2-Dehydropantoate (R01226, EC 2.1.2.11). Catalysed by 3-methyl-2-oxobutanoate hydroxymethyltransferase: panB (PBP221_26710).
3. 2-Dehydropantoate <=> (R)-Pantoate. (R)-Pantoate + NADP+ <=> 2-Dehydropantoate + NADPH + H+ (R02472, EC 1.1.1.169). Catalysed by 2-dehydropantoate 2-reductase: PBP221_39550, PBP221_45560, PBP221_53830, panE (PBP221_54110), PBP221_66460, PBP221_71120, PBP221_83050.
4. New starting compound: L-Aspartate <=> beta-Alanine. L-Aspartate <=> beta-Alanine + CO2 (R00489, EC 4.1.1.11). Catalysed by aspartate 1-decarboxylase: PBP221_24170.
5. (R)-Pantoate + beta-Alanine <=> Pantothenate. ATP + (R)-Pantoate + beta-Alanine <=> AMP + Diphosphate + Pantothenate (R02473, EC 6.3.2.1). Catalysed by pantoate--beta-alanine ligase: panC (PBP221_24160).

## Reaction sequence 39
1. Pantothenate <=> D-4'-Phosphopantothenate. ATP + Pantothenate <=> ADP + D-4'-Phosphopantothenate (R03018, EC 2.7.1.33). Catalysed by type III pantothenate kinase: PBP221_02380.
2. D-4'-Phosphopantothenate <=> (R)-4'-Phosphopantothenoyl-L-cysteine. CTP + D-4'-Phosphopantothenate + L-Cysteine <=> CMP + Diphosphate + (R)-4'-Phosphopantothenoyl-L-cysteine (R04231, EC 6.3.2.5). Catalysed by phosphopantothenoylcysteine decarboxylase / phosphopantothenate---cysteine ligase: coaBC (PBP221_06180).
3. (R)-4'-Phosphopantothenoyl-L-cysteine <=> Pantetheine 4'-phosphate. (R)-4'-Phosphopantothenoyl-L-cysteine <=> Pantetheine 4'-phosphate + CO2 (R03269, EC 4.1.1.36). Catalysed by phosphopantothenoylcysteine decarboxylase / phosphopantothenate---cysteine ligase: coaBC.
4. Pantetheine 4'-phosphate <=> Dephospho-CoA. ATP + Pantetheine 4'-phosphate <=> Diphosphate + Dephospho-CoA (R03035, EC 2.7.7.3). Catalysed by pantetheine-phosphate adenylyltransferase: coaD (PBP221_03240).
5. Dephospho-CoA <=> CoA. ATP + Dephospho-CoA <=> ADP + CoA (R00130, EC 2.7.1.24). Catalysed by dephospho-CoA kinase: coaE (PBP221_28400).

## Reaction sequence 40
1. Pimeloyl-[acyl-carrier protein] <=> 8-Amino-7-oxononanoate. Pimeloyl-[acyl-carrier protein] + L-Alanine <=> 8-Amino-7-oxononanoate + Acyl-carrier protein + CO2 (R10124, EC 2.3.1.47). Catalysed by 8-amino-7-oxononanoate synthase: bioF (PBP221_02060).
2. New starting compound: Pimeloyl-CoA <=> 8-Amino-7-oxononanoate. Pimeloyl-CoA + L-Alanine <=> 8-Amino-7-oxononanoate + CoA + CO2 (R03210, EC 2.3.1.47). Catalysed by 8-amino-7-oxononanoate synthase: bioF.
3. 8-Amino-7-oxononanoate <=> 7,8-Diaminononanoate. S-Adenosyl-L-methionine + 8-Amino-7-oxononanoate <=> S-Adenosyl-4-methylthio-2-oxobutanoate + 7,8-Diaminononanoate (R03231, EC 2.6.1.62). Catalysed by adenosylmethionine---8-amino-7-oxononanoate aminotransferase: bioA (PBP221_02070).
4. 7,8-Diaminononanoate <=> Dethiobiotin. ATP + 7,8-Diaminononanoate + CO2 <=> ADP + Orthophosphate + Dethiobiotin (R03182, EC 6.3.3.3). Catalysed by dethiobiotin synthetase: bioD (PBP221_02050).
5. Dethiobiotin <=> Biotin. Dethiobiotin + Sulfur donor + 2 S-Adenosyl-L-methionine + 2 e- + 2 H+ <=> Biotin + 2 L-Methionine + 2 5'-Deoxyadenosine (R01078, EC 2.8.1.6). Catalysed by biotin synthase: bioB (PBP221_02040).

## Reaction sequence 41
1. 3,4-Dihydroxyphenylacetate <=> 2-Hydroxy-5-carboxymethylmuconate semialdehyde. 3,4-Dihydroxyphenylacetate + Oxygen <=> 2-Hydroxy-5-carboxymethylmuconate semialdehyde (R03303, EC 1.13.11.15). Catalysed by 3,4-dihydroxyphenylacetate 2,3-dioxygenase: hpaD (PBP221_75220).
2. 2-Hydroxy-5-carboxymethylmuconate semialdehyde <=> 5-Carboxymethyl-2-hydroxymuconate. 2-Hydroxy-5-carboxymethylmuconate semialdehyde + NAD+ + H2O <=> 5-Carboxymethyl-2-hydroxymuconate + NADH + H+ (R04418, EC 1.2.1.60). Catalysed by 5-carboxymethyl-2-hydroxymuconic-semialdehyde dehydrogenase: hpaE (PBP221_75230).
3. 5-Carboxymethyl-2-hydroxymuconate <=> 5-Carboxy-2-oxohept-3-enedioate (R04379, EC 5.3.3.10). Catalysed by 5-carboxymethyl-2-hydroxymuconate isomerase: PBP221_75210.
4. 5-Carboxy-2-oxohept-3-enedioate <=> 2-Hydroxyhepta-2,4-dienedioate. 5-Carboxy-2-oxohept-3-enedioate <=> 2-Hydroxyhepta-2,4-dienedioate + CO2 (R04380, EC 4.1.1.68). Catalysed by 5-oxopent-3-ene-1,2,5-tricarboxylate decarboxylase / 2-hydroxyhepta-2,4-diene-1,7-dioate isomerase: PBP221_75240, PBP221_75250.
5. 2-Hydroxyhepta-2,4-dienedioate <=> 2-Oxohept-3-enedioate. 2-Oxohept-3-enedioate <=> 2-Hydroxyhepta-2,4-dienedioate (R04134, EC 5.3.3.-). Catalysed by 5-oxopent-3-ene-1,2,5-tricarboxylate decarboxylase / 2-hydroxyhepta-2,4-diene-1,7-dioate isomerase: PBP221_75240, PBP221_75250.

## Reaction sequence 42
1. D-Galactonate <=> 2-Dehydro-3-deoxy-D-galactonate. D-Galactonate <=> 2-Dehydro-3-deoxy-D-galactonate + H2O (R03033, EC 4.2.1.6). Catalysed by galactonate dehydratase: dgoD (PBP221_04510), PBP221_53040.
2. 2-Dehydro-3-deoxy-D-galactonate <=> 2-Dehydro-3-deoxy-6-phospho-D-galactonate. ATP + 2-Dehydro-3-deoxy-D-galactonate <=> ADP + 2-Dehydro-3-deoxy-6-phospho-D-galactonate (R03387, EC 2.7.1.58). Catalysed by 2-dehydro-3-deoxygalactonokinase: PBP221_28000.
3. 2-Dehydro-3-deoxy-6-phospho-D-galactonate <=> D-Glyceraldehyde 3-phosphate. 2-Dehydro-3-deoxy-6-phospho-D-galactonate <=> Pyruvate + D-Glyceraldehyde 3-phosphate (R01064, EC 4.1.2.21). Catalysed by 2-dehydro-3-deoxyphosphogalactonate aldolase: PBP221_27990.
4. D-Glyceraldehyde 3-phosphate <=> 3-Phospho-D-glyceroyl phosphate. Reaction R01061 (gap), as in step 3 of reaction sequence 4.
5. 3-Phospho-D-glyceroyl phosphate <=> 3-Phospho-D-glycerate. Reaction R01512 (PBP221_04760), as in step 2 of reaction sequence 4.

## Reaction sequence 43
1. L-Arginine <=> N2-Succinyl-L-arginine. Succinyl-CoA + L-Arginine <=> CoA + N2-Succinyl-L-arginine (R00832, EC 2.3.1.109). Catalysed by arginine N-succinyltransferase: astA (PBP221_20750), aruF (PBP221_20760).
2. N2-Succinyl-L-arginine <=> N2-Succinyl-L-ornithine. N2-Succinyl-L-arginine + 2 H2O <=> N2-Succinyl-L-ornithine + CO2 + 2 Ammonia (R04189, EC 3.5.3.23). Catalysed by succinylarginine dihydrolase: astB (PBP221_20730).
3. N2-Succinyl-L-ornithine <=> N-Succinyl-L-glutamate 5-semialdehyde. N2-Succinyl-L-ornithine + 2-Oxoglutarate <=> N-Succinyl-L-glutamate 5-semialdehyde + L-Glutamate (R04217, EC 2.6.1.81). Catalysed by succinylornithine aminotransferase: PBP221_20770.
4. N-Succinyl-L-glutamate 5-semialdehyde <=> N-Succinyl-L-glutamate. N-Succinyl-L-glutamate 5-semialdehyde + NAD+ + H2O <=> N-Succinyl-L-glutamate + NADH + H+ (R05049, EC 1.2.1.71). Catalysed by succinylglutamic semialdehyde dehydrogenase: astD (PBP221_20740).
5. N-Succinyl-L-glutamate <=> L-Glutamate. N-Succinyl-L-glutamate + H2O <=> L-Glutamate + Succinate (R00411, EC 3.5.1.96). Catalysed by succinylglutamate desuccinylase: astE (PBP221_20720).

## Reaction sequence 44
1. GTP <=> (8S)-3',8-Cyclo-7,8-dihydroguanosine 5'-triphosphate. GTP + S-Adenosyl-L-methionine + Reduced acceptor <=> (8S)-3',8-Cyclo-7,8-dihydroguanosine 5'-triphosphate + 5'-Deoxyadenosine + L-Methionine + Acceptor (R09394, EC 4.1.99.22). Catalysed by GTP 3',8-cyclase: moaA (PBP221_08830).
2. (8S)-3',8-Cyclo-7,8-dihydroguanosine 5'-triphosphate <=> Precursor Z. (8S)-3',8-Cyclo-7,8-dihydroguanosine 5'-triphosphate + H2O <=> Precursor Z + Diphosphate (R11372, EC 4.6.1.17). Catalysed by cyclic pyranopterin monophosphate synthase: moaC (PBP221_04660).
3. Precursor Z <=> Molybdopterin. Precursor Z + 2 Thiocarboxy-[sulfur-carrier protein] <=> Molybdopterin + 2 Sulfur-carrier protein (R09395, EC 2.8.1.12). Catalysed by molybdopterin synthase catalytic subunit: moaE (PBP221_18290).

The pathway described above: Metabolic pathways - Paraburkholderia sp. 22B1P
KEGG pathway pazz01100
